One subsystem of Path2Models BMID000000142572, a genome-scale metabolic model of Streptococcus agalactiae SA20-06: 20 reactions and 19 genes.
The model assigns no subsystems; reactions are grouped by the KEGG pathway of their KEGG reaction, so a group may be only a fragment of its pathway. Arrows are two-way because the pipeline did not curate directions.

1. 5-phosphoribosylamine:diphosphate phospho-alpha-D-ribosyltransferase (glutamate-amidating), EC 2.4.2.14
   H2O + L-glutamine zwitterion + 5-phosphoribosyl diphosphate <=> diphosphate(3-) + 5-phosphonato-D-ribosylaminium(1-) + L-glutamate  (intracellular)
   Genes: SaSA20_0025

2. hydrogen-carbonate:L-glutamine amido-ligase (ADP-forming, carbamate-phosphorylating), EC 6.3.5.5
   H2O + 2 ATP + L-glutamine zwitterion + bicarbonate <=> 2 H(+) + carbamoyl phosphate(2-) + 2 ADP + L-glutamate + phosphate  (intracellular)
   Genes: SaSA20_0867 or SaSA20_0868 or SaSA20_1102 or SaSA20_1103

3. carbamoyl-phosphate:L-aspartate carbamoyltransferase, EC 2.1.3.2
   H(+) + N-carbamoyl-L-aspartate(2-) + phosphate <=> carbamoyl phosphate(2-) + L-aspartate(1-)  (intracellular)
   Genes: SaSA20_0869

4. IMP:L-aspartate ligase (GDP-forming), EC 6.3.4.4
   H(+) + IMP(2-) + L-aspartate(1-) + GTP <=> 2 H(+) + GDP(2-) + N(6)-(1,2-dicarboxylatoethyl)-AMP(4-) + phosphate  (intracellular)
   Genes: SaSA20_1526

5. N6-(1,2-dicarboxyethyl)AMP AMP-lyase (fumarate-forming), EC 4.3.2.2
   AMP + fumarate(2-) <=> N(6)-(1,2-dicarboxylatoethyl)-AMP(4-)  (intracellular)
   Genes: SaSA20_0047

6. L-aspartate:ammonia ligase (AMP-forming), EC 6.3.1.1, 6.3.5.4
   H(+) + diphosphate(3-) + AMP + L-asparagine zwitterion <=> NH4(+) + ATP + L-aspartate(1-)  (intracellular)
   Genes: SaSA20_0437 or SaSA20_1392

7. L-Asparagine amidohydrolase, EC 3.5.1.1, 3.5.1.38, 3.5.5.4
   NH4(+) + L-aspartate(1-) <=> L-asparagine zwitterion + H2O  (intracellular)
   Genes: SaSA20_1392 or SaSA20_0437

8. L-aspartate:L-glutamine amido-ligase (AMP-forming), EC 6.3.5.4
   H2O + ATP + L-glutamine zwitterion + L-aspartate(1-) <=> H(+) + diphosphate(3-) + AMP + L-asparagine zwitterion + L-glutamate  (intracellular)
   Genes: SaSA20_0437 or SaSA20_1392

9. L-Alanine:2-oxoglutarate aminotransferase, EC 2.6.1.2
   pyruvate + L-glutamate <=> 2-oxoglutarate + L-alanine zwitterion  (intracellular)
   Genes: SaSA20_1389

10. L-Alanine:glyoxylate aminotransferase, EC 2.6.1.44
   pyruvate + glycine <=> L-alanine zwitterion + glyoxylate  (intracellular)
   Genes: SaSA20_1389

11. L-Alanine:NAD+ oxidoreductase (deaminating), EC 1.4.1.1
   H2O + L-alanine zwitterion + NAD(+) <=> H(+) + NADH(2-) + NH4(+) + pyruvate  (intracellular)
   Genes: SaSA20_1389

12. Succinate-semialdehyde:NAD+ oxidoreductase, EC 1.2.1.16, 1.2.1.24
   2 H(+) + NADH(2-) + succinate(2-) <=> 4-oxobutanoate + H2O + NAD(+)  (intracellular)
   Genes: SaSA20_0948

13. Succinate-semialdehyde:NADP+ oxidoreductase, EC 1.2.1.16, 1.2.1.79
   2 H(+) + succinate(2-) + NADPH <=> 4-oxobutanoate + H2O + NADP(+)  (intracellular)
   Genes: SaSA20_0948

14. L-Glutamate:ammonia ligase (ADP-forming), EC 6.3.1.2
   H(+) + L-glutamine zwitterion + ADP + phosphate <=> NH4(+) + ATP + L-glutamate  (intracellular)
   Genes: SaSA20_1470

15. L-glutamine:D-fructose-6-phosphate isomerase (deaminating), EC 2.6.1.16
   L-glutamine zwitterion + beta-D-fructofuranose 6-phosphate(2-) <=> 2-ammonio-2-deoxy-D-glucopyranose 6-phosphate(1-) + L-glutamate  (intracellular)
   Genes: SaSA20_0793 or SaSA20_0674

16. L-Glutamine amidohydrolase, EC 1.4.1.13, 1.4.7.1, 3.5.1.2, 3.5.1.38, 4.3.3.6, 6.3.5.4, 6.3.5.5
   H2O + L-glutamine zwitterion <=> NH4(+) + L-glutamate  (intracellular)
   Genes: SaSA20_1470

17. Carbon-dioxide:ammonia ligase (ADP-forming,carbamate-phosphorylating), EC 6.3.4.16
   3 H(+) + carbamoyl phosphate(2-) + 2 ADP + phosphate <=> CO(2) + NH4(+) + H2O + 2 ATP  (intracellular)
   Genes: SaSA20_1722 or SaSA20_1764

18. L-alanine:oxaloacetate aminotransferase, EC 2.6.1.12
   pyruvate + L-aspartate(1-) <=> L-alanine zwitterion + oxaloacetate  (intracellular)
   Genes: SaSA20_1389

19. L-Citrulline:L-aspartate ligase (AMP-forming), EC 6.3.4.5
   H(+) + diphosphate(3-) + AMP + (N(omega)-L-arginino)succinate(1-) <=> L-citrulline zwitterion + ATP + L-aspartate(1-)  (intracellular)
   Genes: SaSA20_0122

20. 2-(Nomega-L-arginino)succinate arginine-lyase (fumarate-forming), EC 4.3.2.1
   L-argininium(1+) + fumarate(2-) <=> (N(omega)-L-arginino)succinate(1-)  (intracellular)
   Genes: SaSA20_0123

Genes: SaSA20_0025, SaSA20_0047, SaSA20_1526, SaSA20_0867, SaSA20_0868, SaSA20_1102, SaSA20_1103, SaSA20_0869, SaSA20_0437, SaSA20_1392, SaSA20_0122, SaSA20_0123, SaSA20_1389, SaSA20_0948, SaSA20_1470, SaSA20_0793, SaSA20_0674, SaSA20_1722, SaSA20_1764

Subsystem: Alanine, aspartate and glutamate metabolism